Membrane Lipid Metabolism in Erysipelatoclostridium ramosum DSM 1402
Subsystem of EMBL GEMs Erysipelatoclostridium ramosum DSM 1402, a genome-scale metabolic model of Erysipelatoclostridium ramosum DSM 1402. It holds 6 reactions and 4 genes.
The model file names no subsystems; reactions are grouped by the subsystem or pathway that their identifiers have in BiGG, VMH, KEGG or MetaCyc, so a group may be only a fragment of its pathway.

1. Acetyl-CoA carboxylase (ACCOAC), EC 6.4.1.2
   Acetyl-CoA + ATP + Bicarbonate → ADP + H+ + Malonyl-CoA + Phosphate  (cytosol)

2. Malonyl-CoA-ACP transacylase (MCOATA), EC 2.3.1.86
   Acyl carrier protein + Malonyl-CoA ⇌ CoA + Malonyl-[acyl-carrier protein]  (cytosol)
   Genes: WP_003538985.1 and acpP [WP_003538999_1]

3. Beta-ketoacyl-ACP synthase (KAS14), EC 2.3.1.86
   Acetyl-ACP + H+ + Malonyl-[acyl-carrier protein] → Acyl carrier protein + Acetoacetyl-ACP + CO2  (cytosol)
   Genes: fabF [WP_003538983_1]

4. Acetyl-CoA ACP transacylase (ACOATA), EC 2.3.1.86
   Acyl carrier protein + Acetyl-CoA ⇌ Acetyl-ACP + CoA  (cytosol)
   Genes: fabF [WP_003538983_1] or (WP_003538988.1 and acpP [WP_003538999_1])

5. Beta-ketoacyl-ACP synthase (2) (KAS15), EC 2.3.1.180
   Acetyl-CoA + H+ + Malonyl-[acyl-carrier protein] → Acetoacetyl-ACP + CO2 + CoA  (cytosol)
   Genes: fabF [WP_003538983_1] or WP_003538988.1

6. Malonyl-ACP decarboxylase (MACPD), EC 4.1.1.87
   H+ + Malonyl-[acyl-carrier protein] → Acetyl-ACP + CO2  (cytosol)
   Genes: fabF [WP_003538983_1]